# De Novo Triacylglycerol Biosynthesis TG(8:0/i-18:0/16:0) (SMP0037696, PW038599)

Organism: Homo sapiens
Category: Metabolic

## Summary
A triglyceride (TG, triacylglycerol, TAG, or triacylglyceride) is an ester derived from glycerol and three fatty acids. Triglycerides are the main constituents of body fat in humans and other animals, as well as vegetable fat. They are also present in the blood to enable the bidirectional transference of adipose fat and blood glucose from the liver, and are a major component of human skin oils. (Wikipedia) De novo biosynthesis of triglycerides is also known as the phosphatidic acid pathway, and it is mainly associated with the liver and adipose tissue. All membrane-localized enzymes are coloured dark green in the image. First, dihydroxyacetone phosphate (or glycerone phosphate) from glycolysis is used by the cytosolic enzyme glycerol-3-phosphate dehydrogenase [NAD(+)] to synthesize sn-glycerol 3-phosphate. Second, the mitochondrial outer membrane enzyme glycerol-3-phosphate acyltransferase esterifies an acyl-group to the sn-1 position of sn-glycerol 3-phosphate to form 1-acyl-sn-glycerol 3-phosphate (lysophosphatidic acid or LPA). The next three steps are localized to the endoplasmic reticulum membrane. The enzyme 1-acyl-sn-glycerol-3-phosphate acyltransferase converts LPA into phosphatidic acid (1,2-diacyl-sn-glycerol 3-phosphate) by esterifying an acyl-group to the sn-2 position of the glycerol backbone. Next, magnesium-dependent phosphatidate phosphatase catalyzes the conversion of phosphatidic acid into diacylglycerol. Last, the enzyme diacylglycerol O-acyltransferase synthesizes triacylglycerol from diacylglycerol and a fatty acyl-CoA.

## Proteins
Glycerol-3-phosphate acyltransferase 1, mitochondrial (GPAM, Q9HCL2); Glycerol-3-phosphate dehydrogenase [NAD(+)], cytoplasmic (GPD1, P21695); 1-acyl-sn-glycerol-3-phosphate acyltransferase alpha (AGPAT1, Q99943); Diacylglycerol O-acyltransferase 1 (DGAT1, O75907); Phosphatidate phosphatase LPIN1 (LPIN1, Q14693)

## Metabolites
Coenzyme A; DG(8:0/i-18:0/0:0); Dihydroxyacetone phosphate; Glycerol 3-phosphate; Hydrogen Ion; Isooctadecanoyl-CoA; LPA(8:0/0:0); NAD; NADH; Octanoyl-CoA; PA(8:0/i-18:0); Palmityl-CoA; Phosphate; TG(8:0/i-18:0/16:0); Water

## Reactions
1. NADH + Dihydroxyacetone phosphate + Hydrogen Ion => NAD + Glycerol 3-phosphate; catalyst: Glycerol-3-phosphate dehydrogenase [NAD(+)], cytoplasmic (GPD1)
2. Octanoyl-CoA + Glycerol 3-phosphate => Coenzyme A + LPA(8:0/0:0); catalyst: Glycerol-3-phosphate acyltransferase 1, mitochondrial (GPAM)
3. LPA(8:0/0:0) + Isooctadecanoyl-CoA => Coenzyme A + PA(8:0/i-18:0); catalyst: 1-acyl-sn-glycerol-3-phosphate acyltransferase alpha (AGPAT1)
4. Water + PA(8:0/i-18:0) => DG(8:0/i-18:0/0:0) + Phosphate; catalyst: Phosphatidate phosphatase LPIN1 (LPIN1)
5. DG(8:0/i-18:0/0:0) + Palmityl-CoA => Coenzyme A + TG(8:0/i-18:0/16:0); catalyst: Diacylglycerol O-acyltransferase 1 (DGAT1)

## Linked pathways
Glycolysis via Dihydroxyacetone phosphate

## References
PMID 18238778, PMID 21873652, PMID 16214399, PMID 8944226, PMID 24549054, PMID 7772607, PMID 14702039, PMID 17974005